indole-3-acetate biosynthesis VI (bacteria) in an organism or community that the file does not name
Subsystem of DP (cumbof/muODE), a genome-scale metabolic model of an organism or community that the file does not name. It holds 9 reactions and 5 genes.

reaction | equation | compartment | EC | gene rule | PMID
L-Aspartate:2-oxoglutarate aminotransferase | 2-Oxoglutarate + L-Aspartate <=> L-Glutamate + Oxaloacetate | cytosol | 2.6.1.1, 2.6.1.57, 2.6.1.27 | DS996355_1_164 or DS996359_1_534 or DS996359_1_67 or DS996360_1_16 or DS996361_1_61 | -
L-Tryptophan:2-oxoglutarate aminotransferase | 2-Oxoglutarate + L-Tryptophan <=> L-Glutamate + Indolepyruvate | cytosol | 2.6.1.1, 2.6.1.57, 2.6.1.27 | DS996355_1_164 or DS996359_1_534 or DS996359_1_67 or DS996360_1_16 or DS996361_1_61 | -
L-Phenylalanine:2-oxoglutarate aminotransferase | 2-Oxoglutarate + L-Phenylalanine <=> L-Glutamate + Phenylpyruvate | cytosol | 2.6.1.1, 2.6.1.57, 2.6.1.27 | DS996355_1_164 or DS996359_1_534 or DS996359_1_67 or DS996360_1_16 or DS996361_1_61 | -
L-Tyrosine:2-oxoglutarate aminotransferase | 2-Oxoglutarate + L-Tyrosine <=> L-Glutamate + p-hydroxyphenylpyruvate | cytosol | 2.6.1.1, 2.6.1.57, 2.6.1.27 | DS996355_1_164 or DS996359_1_534 or DS996359_1_67 or DS996360_1_16 or DS996361_1_61 | -
L-Cysteine:2-oxoglutarate aminotransferase | 2-Oxoglutarate + L-Cysteine <=> L-Glutamate + Mercaptopyruvate | cytosol | 2.6.1.1, 2.6.1.57, 2.6.1.27 | DS996355_1_164 or DS996359_1_534 or DS996359_1_67 or DS996360_1_16 or DS996361_1_61 | -
L-Cysteate:2-oxoglutarate aminotransferase | 2-Oxoglutarate + L-Cysteate <=> L-Glutamate + 3-Sulfopyruvate | cytosol | 2.6.1.1, 2.6.1.57, 2.6.1.27 | DS996355_1_164 or DS996359_1_534 or DS996359_1_67 or DS996360_1_16 or DS996361_1_61 | -
3-Sulfino-L-alanine:2-oxoglutarate aminotransferase | 2-Oxoglutarate + 3-Sulfinoalanine <=> L-Glutamate + 3-Sulfinopyruvate | cytosol | 2.6.1.1, 2.6.1.57, 2.6.1.27 | DS996355_1_164 or DS996359_1_534 or DS996359_1_67 or DS996360_1_16 or DS996361_1_61 | -
5-Hydroxy-L-tryptophan:2-oxoglutarate aminotransferase | 2-Oxoglutarate + 5-Hydroxy-L-tryptophan <=> L-Glutamate + 5-Hydroxyindolepyruvate | cytosol | 2.6.1.1, 2.6.1.57, 2.6.1.27 | DS996355_1_164 or DS996359_1_534 or DS996359_1_67 or DS996360_1_16 or DS996361_1_61 | -
L-erythro-4-Hydroxyglutamate:2-oxoglutarate aminotransferase | 2-Oxoglutarate + (2S,4R)-2-amino-4-hydroxypentanedioate <=> L-Glutamate + (2R)-2-hydroxy-4-oxopentanedioate | cytosol | 2.6.1.1, 2.6.1.57, 2.6.1.27 | DS996355_1_164 or DS996359_1_534 or DS996359_1_67 or DS996360_1_16 or DS996361_1_61 | -